Glycerophospholipid metabolism in Salmonella enterica subsp enterica serovar Agona str 11 A 05 (part 2 of 2)
Subsystem of AGORA2 Salmonella enterica subsp enterica serovar Agona str 11 A 05, a genome-scale metabolic model of Salmonella enterica subsp enterica serovar Agona str 11 A 05, version 2.01. It holds 206 reactions and 68 genes.

105. anteisoheptadecanoyl-phosphatidylserine decarboxylase, EC 4.1.1.65
   H+ + Phosphatidylserine (14-methyl-hexadecanoyl, anteiso-C17) => CO2 + Phosphatidylethanolamine (14-methyl-hexadecanoyl, anteiso-C17)  (cytosol)
   Genes: SA11_RS13000
   MetaNetX MNXR28690

106. isotetradecanoyl-glycerol-3-phosphate O-acyltransferase, EC 2.3.1.15
   Glycerol 3-phosphate + H+ + fa1coa,Iso-C14:0 CoA Isotetradecanoyl-CoA => 1-isotetradecanoyl-sn-glycerol 3-phosphate (12-methyl-tridecanoyl, iso-C14) + CoA  (cytosol)
   Genes: (SA11_RS21585 or WP_001272784.1) or (SA11_RS16495 and SA11_RS18790)
   MetaNetX MNXR28664

107. isotetradecanoyl-1-acylglycerol-3-phosphate O-acyltransferase, EC 2.3.1.51
   1-isotetradecanoyl-sn-glycerol 3-phosphate (12-methyl-tridecanoyl, iso-C14) + fa1coa,Iso-C14:0 CoA Isotetradecanoyl-CoA => CoA + H+ + 1,2-diisotetradecanoyl-sn-glycerol 3-phosphate (12-methyl-tridecanoyl, iso-C14)  (cytosol)
   Genes: WP_000965730.1 or SA11_RS06990
   MetaNetX MNXR28673

108. isotetradecanoyl-phosphatidate cytidylyltransferase, EC 2.7.7.41
   CTP + H+ + 1,2-diisotetradecanoyl-sn-glycerol 3-phosphate (12-methyl-tridecanoyl, iso-C14) => CDP-1,2-diisotetradecanoylglycerol (12-methyl-tridecanoyl, iso-C14) + Diphosphate  (cytosol)
   Genes: SA11_RS26990 or WP_000922422.1
   MetaNetX MNXR80503

109. isotetradecanoyl-CDPdiacylglycerolsn-glycerol-3-phosphate 3-phosphatidyltransferase, EC 2.7.8.5
   CDP-1,2-diisotetradecanoylglycerol (12-methyl-tridecanoyl, iso-C14) + Glycerol 3-phosphate => CMP + H+ + Phosphatidylglycerophosphate (12-methyltridecanoyl, iso-C14)  (cytosol)
   Genes: SA11_RS19210 or WP_001160192.1
   MetaNetX MNXR28718

110. isotetradecanoyl-Phosphatidylglycerophosphate phosphohydrolase, EC 3.1.3.27
   H2O + Phosphatidylglycerophosphate (12-methyltridecanoyl, iso-C14) => Phosphatidylglycerol (12-methyltridecanoyl, iso-C14) + phosphate  (cytosol)
   Genes: (SA11_RS23170 or WP_000154063.1) or (WP_000948651.1 or SA11_RS20280)
   MetaNetX MNXR28724

111. isotetradecanoyl-CDPdiacylglycerol-serine O-phosphatidyltransferase, EC 2.7.8.8
   CDP-1,2-diisotetradecanoylglycerol (12-methyl-tridecanoyl, iso-C14) + L-serine => CMP + H+ + Phosphatidylserine (12-methyl-tridecanoyl, iso-C14)  (cytosol)
   Genes: SA11_RS16190
   MetaNetX MNXR28685

112. isotetradecanoyl-phosphatidylserine decarboxylase, EC 4.1.1.65
   H+ + Phosphatidylserine (12-methyl-tridecanoyl, iso-C14) => CO2 + Phosphatidylethanolamine (12-methyl-tridecanoyl, iso-C14)  (cytosol)
   Genes: SA11_RS13000
   MetaNetX MNXR28691

113. isopentadecanoyl-glycerol-3-phosphate O-acyltransferase, EC 2.3.1.15
   Glycerol 3-phosphate + H+ + fa3coa,Iso-C15:0 CoA Isopentadecanoyl-CoA => 1-isopentadecanoyl-sn-glycerol 3-phosphate (13-methyl-tetradecanoyl, iso-C15) + CoA  (cytosol)
   Genes: (WP_001272784.1 or SA11_RS21585) or (SA11_RS18790 and SA11_RS16495)
   MetaNetX MNXR28665

114. isopentadecanoyl-1-acylglycerol-3-phosphate O-acyltransferase, EC 2.3.1.51
   1-isopentadecanoyl-sn-glycerol 3-phosphate (13-methyl-tetradecanoyl, iso-C15) + fa3coa,Iso-C15:0 CoA Isopentadecanoyl-CoA => CoA + H+ + 1,2-diisopentadecanoyl-sn-glycerol 3-phosphate (13-methyl-tetradecanoyl, iso-C15)  (cytosol)
   Genes: SA11_RS06990 or WP_000965730.1
   MetaNetX MNXR28674

115. isopentadecanoyl-phosphatidate cytidylyltransferase, EC 2.7.7.41
   CTP + H+ + 1,2-diisopentadecanoyl-sn-glycerol 3-phosphate (13-methyl-tetradecanoyl, iso-C15) => CDP-1,2-diisopentadecanoylglycerol (13-methyl-tetradecanoyl, iso-C15) + Diphosphate  (cytosol)
   Genes: WP_000922422.1 or SA11_RS26990
   MetaNetX MNXR80504

116. isopentadecanoyl-CDPdiacylglycerolsn-glycerol-3-phosphate 3-phosphatidyltransferase, EC 2.7.8.5
   CDP-1,2-diisopentadecanoylglycerol (13-methyl-tetradecanoyl, iso-C15) + Glycerol 3-phosphate => CMP + H+ + Phosphatidylglycerophosphate (13-methyltetradecanoyl, iso-C15)  (cytosol)
   Genes: WP_001160192.1 or SA11_RS19210
   MetaNetX MNXR28719

117. isopentadecanoyl-Phosphatidylglycerophosphate phosphohydrolase, EC 3.1.3.27
   H2O + Phosphatidylglycerophosphate (13-methyltetradecanoyl, iso-C15) => Phosphatidylglycerol (13-methyltetradecanoyl, iso-C15) + phosphate  (cytosol)
   Genes: (SA11_RS23170 or WP_000154063.1) or (WP_000948651.1 or SA11_RS20280)
   MetaNetX MNXR28725

118. isopentadecanoyl-CDPdiacylglycerol-serine O-phosphatidyltransferase, EC 2.7.8.8
   CDP-1,2-diisopentadecanoylglycerol (13-methyl-tetradecanoyl, iso-C15) + L-serine => CMP + H+ + Phosphatidylserine (13-methyl-tetradecanoyl, iso-C15)  (cytosol)
   Genes: SA11_RS16190
   MetaNetX MNXR28686

119. isopentadecanoyl-phosphatidylserine decarboxylase, EC 4.1.1.65
   H+ + Phosphatidylserine (13-methyl-tetradecanoyl, iso-C15) => CO2 + Phosphatidylethanolamine (13-methyl-tetradecanoyl, iso-C15)  (cytosol)
   Genes: SA11_RS13000
   MetaNetX MNXR28692

120. isohexadecanoyl-glycerol-3-phosphate O-acyltransferase, EC 2.3.1.15
   Glycerol 3-phosphate + H+ + fa6coa,Iso-C16:0 CoA Isohexadecanoyl-CoA => 1-isohexadecanoyl-sn-glycerol 3-phosphate (14-methyl-pentadecanoyl, iso-C16) + CoA  (cytosol)
   Genes: (WP_001272784.1 or SA11_RS21585) or (SA11_RS16495 and SA11_RS18790)
   MetaNetX MNXR28667

121. isohexadecanoyl-1-acylglycerol-3-phosphate O-acyltransferase, EC 2.3.1.51
   1-isohexadecanoyl-sn-glycerol 3-phosphate (14-methyl-pentadecanoyl, iso-C16) + fa6coa,Iso-C16:0 CoA Isohexadecanoyl-CoA => CoA + H+ + 1,2-diisohexadecanoyl-sn-glycerol 3-phosphate (14-methyl-pentadecanoyl, iso-C16)  (cytosol)
   Genes: SA11_RS06990 or WP_000965730.1
   MetaNetX MNXR28676

122. isohexadecanoyl-phosphatidate cytidylyltransferase, EC 2.7.7.41
   CTP + H+ + 1,2-diisohexadecanoyl-sn-glycerol 3-phosphate (14-methyl-pentadecanoyl, iso-C16) => CDP-1,2-diisohexadecanoylglycerol (14-methyl-pentadecanoyl, iso-C16) + Diphosphate  (cytosol)
   Genes: SA11_RS26990 or WP_000922422.1
   MetaNetX MNXR80506

123. isohexadecanoyl-CDPdiacylglycerolsn-glycerol-3-phosphate 3-phosphatidyltransferase, EC 2.7.8.5
   CDP-1,2-diisohexadecanoylglycerol (14-methyl-pentadecanoyl, iso-C16) + Glycerol 3-phosphate => CMP + H+ + Phosphatidylglycerophosphate (14-methylpentadecanoyl, iso-C16)  (cytosol)
   Genes: WP_001160192.1 or SA11_RS19210
   MetaNetX MNXR28721

124. isohexadecanoyl-Phosphatidylglycerophosphate phosphohydrolase, EC 3.1.3.27
   H2O + Phosphatidylglycerophosphate (14-methylpentadecanoyl, iso-C16) => Phosphatidylglycerol (14-methylpentadecanoyl, iso-C16) + phosphate  (cytosol)
   Genes: (SA11_RS23170 or WP_000154063.1) or (WP_000948651.1 or SA11_RS20280)
   MetaNetX MNXR28727

125. isohexadecanoyl-CDPdiacylglycerol-serine O-phosphatidyltransferase, EC 2.7.8.8
   CDP-1,2-diisohexadecanoylglycerol (14-methyl-pentadecanoyl, iso-C16) + L-serine => CMP + H+ + Phosphatidylserine (14-methyl-pentadecanoyl, iso-C16)  (cytosol)
   Genes: SA11_RS16190
   MetaNetX MNXR28688

126. isohexadecanoyl-phosphatidylserine decarboxylase, EC 4.1.1.65
   H+ + Phosphatidylserine (14-methyl-pentadecanoyl, iso-C16) => CO2 + Phosphatidylethanolamine (14-methyl-pentadecanoyl, iso-C16)  (cytosol)
   Genes: SA11_RS13000
   MetaNetX MNXR28694

127. isoheptadecanoyl-glycerol-3-phosphate O-acyltransferase, EC 2.3.1.15
   Glycerol 3-phosphate + fa11coa, Iso-C17:0 CoA Isoheptadecanoyl-CoA => 1-isoheptadecanoyl-sn-glycerol 3-phosphate (15-methyl-hexadecanoyl, iso-C17) + CoA  (cytosol)
   Genes: (WP_001272784.1 or SA11_RS21585) or (SA11_RS16495 and SA11_RS18790)
   MetaNetX MNXR28662

128. isoheptadecanoyl-1-acylglycerol-3-phosphate O-acyltransferase, EC 2.3.1.51
   1-isoheptadecanoyl-sn-glycerol 3-phosphate (15-methyl-hexadecanoyl, iso-C17) + fa11coa, Iso-C17:0 CoA Isoheptadecanoyl-CoA => CoA + 1,2-diisoheptadecanoyl-sn-glycerol 3-phosphate (15-methyl-hexadecanoyl, iso-C17)  (cytosol)
   Genes: WP_000965730.1 or SA11_RS06990
   MetaNetX MNXR28672

129. isoheptadecanoyl-phosphatidate cytidylyltransferase, EC 2.7.7.41
   CTP + H+ + 1,2-diisoheptadecanoyl-sn-glycerol 3-phosphate (15-methyl-hexadecanoyl, iso-C17) => CDP-1,2-diisoheptadecanoylglycerol (15-methyl-hexadecanoyl, iso-C17) + Diphosphate  (cytosol)
   Genes: WP_000922422.1 or SA11_RS26990
   MetaNetX MNXR80501

130. isoheptadecanoyl-CDPdiacylglycerolsn-glycerol-3-phosphate 3-phosphatidyltransferase, EC 2.7.8.5
   CDP-1,2-diisoheptadecanoylglycerol (15-methyl-hexadecanoyl, iso-C17) + Glycerol 3-phosphate => CMP + H+ + Phosphatidylglycerophosphate (15-methyl-hexadecanoyl, iso-C17)  (cytosol)
   Genes: WP_001160192.1 or SA11_RS19210
   MetaNetX MNXR28716

131. isoheptadecanoyl-Phosphatidylglycerophosphate phosphohydrolase, EC 3.1.3.27
   H2O + Phosphatidylglycerophosphate (15-methyl-hexadecanoyl, iso-C17) => Phosphatidylglycerol (15-methyl-hexadecanoyl, iso-C17) + phosphate  (cytosol)
   Genes: (SA11_RS23170 or WP_000154063.1) or (WP_000948651.1 or SA11_RS20280)
   MetaNetX MNXR28722

132. isoheptadecanoyl-CDPdiacylglycerol-serine O-phosphatidyltransferase, EC 2.7.8.8
   CDP-1,2-diisoheptadecanoylglycerol (15-methyl-hexadecanoyl, iso-C17) + L-serine => CMP + H+ + Phosphatidylserine (15-methyl-hexadecanoyl, iso-C17)  (cytosol)
   Genes: SA11_RS16190
   MetaNetX MNXR28683

133. isoheptadecanoyl-phosphatidylserine decarboxylase, EC 4.1.1.65
   H+ + Phosphatidylserine (15-methyl-hexadecanoyl, iso-C17) => CO2 + Phosphatidylethanolamine (15-methyl-hexadecanoyl, iso-C17)  (cytosol)
   Genes: SA11_RS13000
   MetaNetX MNXR28689

134. Glycerol-3-Phosphate Dehydrogenase (NAD), EC 1.1.1.94
   Glycerol 3-phosphate + NAD+ <=> Dihydroxyacetone phosphate + H+ + NADH  (cytosol)
   Genes: SA11_RS14165 or SA11_RS14165
   MetaNetX MNXR2438

135. Alkaline Phosphatase, EC 3.1.3.1
   Dihydroxyacetone phosphate + H2O => glycerone + phosphate  (cytosol)
   Genes: WP_000985574.1 or WP_000217910.1
   MetaNetX MNXR662

136. Acyl-CoA:glycerone-phosphate O-acyltransferase
   Acyl coenzyme A + Dihydroxyacetone phosphate <=> 1-acylglycerone 3-phosphate(2-) + CoA + H+  (cytosol)
   Genes: WP_001122767.1 or SA11_RS21855

137. glycerol-3-phosphate dehydrogenase (NADP), EC 1.1.1.94
   Glycerol 3-phosphate + NADP+ => Dihydroxyacetone phosphate + H+ + NADPH  (cytosol)
   Genes: SA11_RS14165 or SA11_RS14165
   Rhea 11099; KEGG R00844; MetaNetX MNXR99877

138. glycerol-3-phosphate dehydrogenase (ubiquinone-8), EC 1.1.99.5
   Glycerol 3-phosphate + Ubiquinone-8 => Dihydroxyacetone phosphate + Ubiquinol-8  (cytosol)
   Genes: WP_000448178.1
   MetaNetX MNXR69074

139. glycerol-3-phosphate dehydrogenase (menaquinone-8), EC 1.1.99.5
   Glycerol 3-phosphate + Menaquinone 8 => Dihydroxyacetone phosphate + Menaquinol 8  (cytosol)
   Genes: SA11_RS15005 or ((WP_000667161.1 or SA11_RS17185) and SA11_RS17190)
   MetaNetX MNXR26706

140. glycerol-3-phosphate dehydrogenase (demethylmenaquinone-8), EC 1.1.99.5
   2-Demethylmenaquinone 8 + Glycerol 3-phosphate => 2-Demethylmenaquinol 8 + Dihydroxyacetone phosphate  (cytosol)
   Genes: SA11_RS15005 or (SA11_RS17190 and (SA11_RS17185 or WP_000667161.1))
   MetaNetX MNXR69075

141. glycerol 3 phosphate dehydrogenase FAD irreversible
   FAD + Glycerol 3-phosphate => Dihydroxyacetone phosphate + FADH2  (cytosol)
   Genes: (SA11_RS17185 or WP_000667161.1) or SA11_RS15005 or SA11_RS17190 or WP_000448178.1

142. Phosphatidylserine syntase (n-C14:0), EC 2.7.8.8
   CDP-1,2-ditetradecanoylglycerol + L-serine => CMP + H+ + phosphatidylserine (ditetradecanoyl, n-C14:0)  (cytosol)
   Genes: SA11_RS16190
   MetaNetX MNXR69813

143. Phosphatidylserine decarboxylase (n-C14:0), EC 4.1.1.65
   H+ + phosphatidylserine (ditetradecanoyl, n-C14:0) => CO2 + phosphatidylethanolamine (ditetradecanoyl, n-C14:0)  (cytosol)
   Genes: SA11_RS13000
   MetaNetX MNXR69802

144. N-Acyl-L-amino-acid amidohydrolase
   N-Acyl-L-amino acid + H2O <=> R total + H+ + L-2-Amino acid  (cytosol)
   Genes: WP_001277822.1

145. CDP-choline:1-alkyl-2-acetylglycerol cholinephosphotransferase
   1-Alkyl-2-acetyl-sn-glycerol + CDPcholine <=> 2-Acetyl-1-alkyl-sn-glycero-3-phosphocholine + CMP + H+  (cytosol)
   Genes: WP_000052221.1

146. 6-carboxyhexanoate-CoA ligase, EC 6.2.1.14
   ATP + CoA + Pimelate => AMP + Pimeloyl-CoA + Diphosphate  (cytosol)
   MetaNetX MNXR1141

147. diacylglycerol kinase (n-C12:0), EC 2.7.1.107
   1,2-Diacyl-sn-glycerol (didodecanoyl, n-C12:0) + ATP => ADP + H+ + 1,2-didodecanoyl-sn-glycerol 3-phosphate  (cytosol)
   Genes: SA11_RS21580 or WP_000002900.1
   MetaNetX MNXR94179

148. diacylglycerol kinase (n-C14:0), EC 2.7.1.107
   1,2-Diacyl-sn-glycerol (ditetradecanoyl, n-C14:0) + ATP => ADP + H+ + 1,2-ditetradecanoyl-sn-glycerol 3-phosphate  (cytosol)
   Genes: SA11_RS21580 or WP_000002900.1
   MetaNetX MNXR94180

149. diacylglycerol kinase (n-C14:1), EC 2.7.1.107
   1,2-Diacyl-sn-glycerol (ditetradec-7-enoyl, n-C14:1) + ATP => ADP + H+ + 1,2-ditetradec-7-enoyl-sn-glycerol 3-phosphate  (cytosol)
   Genes: WP_000002900.1 or SA11_RS21580
   MetaNetX MNXR94181

150. diacylglycerol kinase (n-C16:0), EC 2.7.1.107
   1,2-Diacyl-sn-glycerol (dihexadecanoyl, n-C16:0) + ATP => ADP + H+ + 1,2-dihexadecanoyl-sn-glycerol 3-phosphate  (cytosol)
   Genes: WP_000002900.1 or SA11_RS21580
   MetaNetX MNXR82117

151. diacylglycerol kinase (n-C16:1), EC 2.7.1.107
   1,2-Diacyl-sn-glycerol (dihexadec-9-enoyl, n-C16:1) + ATP => ADP + H+ + 1,2-dihexadec-9-enoyl-sn-glycerol 3-phosphate  (cytosol)
   Genes: WP_000002900.1 or SA11_RS21580
   MetaNetX MNXR94182

152. diacylglycerol kinase (n-C18:0), EC 2.7.1.107
   1,2-Diacyl-sn-glycerol (dioctadecanoyl, n-C18:0) + ATP => ADP + H+ + 1,2-dioctadecanoyl-sn-glycerol 3-phosphate  (cytosol)
   Genes: WP_000002900.1 or SA11_RS21580
   MetaNetX MNXR94183

153. diacylglycerol kinase (n-C18:1), EC 2.7.1.107
   1,2-Diacyl-sn-glycerol (dioctadec-11-enoyl, n-C18:1) + ATP => ADP + H+ + 1,2-dioctadec-11-enoyl-sn-glycerol 3-phosphate  (cytosol)
   Genes: SA11_RS21580 or WP_000002900.1
   MetaNetX MNXR94184

154. Ethanolamine-Phosphate Cytidylyltransferase, EC 2.7.7.14
   (2-Aminoethyl)phosphonate + CTP + H+ => CMP-2-aminoethylphosphonate + Diphosphate  (cytosol)
   Genes: SA11_RS10915

155. Glycerophosphodiester Phosphodiesterase (Glycerophosphocholine), EC 3.1.4.2, 3.1.4.46
   sn-Glycero-3-phosphocholine + H2O => Choline + Glycerol 3-phosphate + H+  (cytosol)
   Genes: (WP_000073548.1 or WP_000858952.1 or SA11_RS14875) or SA11_RS17200
   Rhea 16064; KEGG R01030; MetaNetX MNXR100410

156. Choline dehydrogenase (NADP)
   Choline + NADP+ <=> betaine aldehyde + H+ + NADPH  (cytosol)
   Genes: SA11_RS21000 or SA11_RS12340 or SA11_RS20090 or WP_000864936.1 or WP_000152567.1

157. Phosphatidylcholine:Sterol O-Acyltransferase, EC 2.3.1.43
   cholesterol + Phosphatidylcholine => lysophosphatidylcholine + cholesterol ester  (cytosol)
   Genes: WP_000118931.1 or SA11_RS26660
   Rhea 21207; KEGG R02114

158. Lysolecithin 2,3-acylmutase
   2-Acyl-Sn-Glycero-3-Phosphocholine <=> lysophosphatidylcholine  (cytosol)
   Genes: WP_000071169.1 or SA11_RS18405

159. anteisoheptadecanoyl-Diacylglycerol kinase, EC 2.7.1.107
   1,2-Dianteisoheptadecanoyl-sn-glycerol + ATP => ADP + H+ + 1,2-dianteisoheptadecanoyl-sn-glycerol 3-phosphate (14-methyl-hexadecanoyl, anteiso-C17)  (cytosol)
   Genes: SA11_RS21580 or WP_000002900.1
   MetaNetX MNXR28711

160. anteisopentadecanoyl-Diacylglycerol kinase, EC 2.7.1.107
   1,2-Dianteisopentadecanoyl-sn-glycerol + ATP => ADP + H+ + 1,2-dianteisopentadecanoyl-sn-glycerol 3-phosphate (12-methyl-tetradecanoyl, anteiso-C15)  (cytosol)
   Genes: SA11_RS21580 or WP_000002900.1
   MetaNetX MNXR28714

161. isoheptadecanoyl-Diacylglycerol kinase, EC 2.7.1.107
   1,2-Diisoheptadecanoyl-sn-glycerol + ATP => ADP + H+ + 1,2-diisoheptadecanoyl-sn-glycerol 3-phosphate (15-methyl-hexadecanoyl, iso-C17)  (cytosol)
   Genes: SA11_RS21580 or WP_000002900.1
   MetaNetX MNXR28710

162. isohexadecanoyl-Diacylglycerol kinase, EC 2.7.1.107
   1,2-Diisohexadecanoyl-sn-glycerol + ATP => ADP + H+ + 1,2-diisohexadecanoyl-sn-glycerol 3-phosphate (14-methyl-pentadecanoyl, iso-C16)  (cytosol)
   Genes: SA11_RS21580 or WP_000002900.1
   MetaNetX MNXR28715

163. isopentadecanoyl-Diacylglycerol kinase, EC 2.7.1.107
   1,2-Diisopentadecanoyl-sn-glycerol + ATP => ADP + H+ + 1,2-diisopentadecanoyl-sn-glycerol 3-phosphate (13-methyl-tetradecanoyl, iso-C15)  (cytosol)
   Genes: SA11_RS21580 or WP_000002900.1
   MetaNetX MNXR28713

164. isotetradecanoyl-Diacylglycerol kinase, EC 2.7.1.107
   1,2-Diisotetradecanoyl-sn-glycerol + ATP => ADP + H+ + 1,2-diisotetradecanoyl-sn-glycerol 3-phosphate (12-methyl-tridecanoyl, iso-C14)  (cytosol)
   Genes: SA11_RS21580 or WP_000002900.1
   MetaNetX MNXR28712

165. Lysophospholipase L1 (2-acylglycerophosphoethanolamine, n-C12:0), EC 3.1.1.5
   1-Acyl-sn-glycero-3-phosphoethanolamine (n-C12:0) + H2O => laurate + sn-Glycero-3-phosphoethanolamine + H+  (cytosol)
   Genes: SA11_RS25640 or WP_000487685.1
   MetaNetX MNXR94194

166. Glycerophosphodiester phosphodiesterase (Glycerophosphoethanolamine), EC 3.1.4.46
   sn-Glycero-3-phosphoethanolamine + H2O => Ethanolamine + Glycerol 3-phosphate + H+  (cytosol)
   Genes: (WP_000073548.1 or WP_000858952.1 or SA11_RS14875) or SA11_RS17200
   MetaNetX MNXR2803

167. Lysophospholipase L1 (2-acylglycerophosphoethanolamine, n-C14:0), EC 3.1.1.5
   1-Acyl-sn-glycero-3-phosphoethanolamine (n-C14:0) + H2O => sn-Glycero-3-phosphoethanolamine + H+ + tetradecanoate (n-C14:0)  (cytosol)
   Genes: SA11_RS25640 or WP_000487685.1
   MetaNetX MNXR3277

168. Lysophospholipase L1 (2-acylglycerophosphoethanolamine, n-C14:1), EC 3.1.1.5
   1-Acyl-sn-glycero-3-phosphoethanolamine (n-C14:1) + H2O => sn-Glycero-3-phosphoethanolamine + H+ + tetradecenoate (n-C14:1)  (cytosol)
   Genes: SA11_RS25640 or WP_000487685.1
   MetaNetX MNXR94195

169. Lysophospholipase L1 (2-acylglycerophosphoethanolamine, n-C16:0), EC 3.1.1.5
   1-Acyl-sn-glycero-3-phosphoethanolamine (n-C16:0) + H2O => sn-Glycero-3-phosphoethanolamine + H+ + Hexadecanoate (n-C16:0)  (cytosol)
   Genes: SA11_RS25640 or WP_000487685.1
   MetaNetX MNXR3279

170. Lysophospholipase L1 (2-acylglycerophosphoethanolamine, n-C16:1), EC 3.1.1.5
   1-Acyl-sn-glycero-3-phosphoethanolamine (n-C16:1) + H2O => sn-Glycero-3-phosphoethanolamine + H+ + Hexadecenoate (n-C16:1)  (cytosol)
   Genes: WP_000487685.1 or SA11_RS25640
   MetaNetX MNXR94196

171. Lysophospholipase L1 (2-acylglycerophosphoethanolamine, n-C18:0), EC 3.1.1.5
   1-Acyl-sn-glycero-3-phosphoethanolamine (n-C18:0) + H2O => sn-Glycero-3-phosphoethanolamine + H+ + octadecanoate (n-C18:0)  (cytosol)
   Genes: WP_000487685.1 or SA11_RS25640
   MetaNetX MNXR80382

172. Lysophospholipase L1 (2-acylglycerophosphoethanolamine, n-C18:1), EC 3.1.1.5
   1-Acyl-sn-glycero-3-phosphoethanolamine (n-C18:1) + H2O => sn-Glycero-3-phosphoethanolamine + H+ + octadecenoate (n-C18:1)  (cytosol)
   Genes: WP_000487685.1 or SA11_RS25640
   MetaNetX MNXR80383

173. Lysophospholipase L1 (2-acylglycerophosphoglycerol, n-C12:0), EC 3.1.1.5
   1-Acyl-sn-glycero-3-phosphoglycerol (n-C12:0) + H2O => laurate + Glycerophosphoglycerol + H+  (cytosol)
   Genes: WP_000487685.1 or SA11_RS25640
   MetaNetX MNXR94197

174. Glycerophosphodiester phosphodiesterase (Glycerophosphoglycerol), EC 3.1.4.46
   Glycerophosphoglycerol + H2O => Glycerol 3-phosphate + Glycerol + H+  (cytosol)
   Genes: (SA11_RS14875 or WP_000073548.1 or WP_000858952.1) or SA11_RS17200
   MetaNetX MNXR69183

175. Lysophospholipase L1 (2-acylglycerophosphoglycerol, n-C14:0), EC 3.1.1.5
   1-Acyl-sn-glycero-3-phosphoglycerol (n-C14:0) + H2O => Glycerophosphoglycerol + H+ + tetradecanoate (n-C14:0)  (cytosol)
   Genes: SA11_RS25640 or WP_000487685.1
   MetaNetX MNXR94198

176. Lysophospholipase L1 (2-acylglycerophosphoglycerol, n-C14:1), EC 3.1.1.5
   1-Acyl-sn-glycero-3-phosphoglycerol (n-C14:1) + H2O => Glycerophosphoglycerol + H+ + tetradecenoate (n-C14:1)  (cytosol)
   Genes: WP_000487685.1 or SA11_RS25640
   MetaNetX MNXR94199

177. Lysophospholipase L1 (2-acylglycerophosphoglycerol, n-C16:0), EC 3.1.1.5
   1-Acyl-sn-glycero-3-phosphoglycerol (n-C16:0) + H2O => Glycerophosphoglycerol + H+ + Hexadecanoate (n-C16:0)  (cytosol)
   Genes: SA11_RS25640 or WP_000487685.1
   MetaNetX MNXR94200

178. Lysophospholipase L1 (2-acylglycerophosphoglycerol, n-C16:1), EC 3.1.1.5
   1-Acyl-sn-glycero-3-phosphoglycerol (n-C16:1) + H2O => Glycerophosphoglycerol + H+ + Hexadecenoate (n-C16:1)  (cytosol)
   Genes: SA11_RS25640 or WP_000487685.1
   MetaNetX MNXR94201

179. Lysophospholipase L1 (2-acylglycerophosphoglycerol, n-C18:0), EC 3.1.1.5
   1-Acyl-sn-glycero-3-phosphoglycerol (n-C18:0) + H2O => Glycerophosphoglycerol + H+ + octadecanoate (n-C18:0)  (cytosol)
   Genes: WP_000487685.1 or SA11_RS25640
   MetaNetX MNXR94202

180. Lysophospholipase L1 (2-acylglycerophosphoglycerol, n-C18:1), EC 3.1.1.5
   1-Acyl-sn-glycero-3-phosphoglycerol (n-C18:1) + H2O => Glycerophosphoglycerol + H+ + octadecenoate (n-C18:1)  (cytosol)
   Genes: SA11_RS25640 or WP_000487685.1
   MetaNetX MNXR69346

181. Lysophospholipase L2 (2-acylglycerophosphotidate, n-C12:0), EC 3.1.1.5
   2-dodecanoyl-sn-glycerol 3-phosphate + H2O => laurate + Glycerol 3-phosphate + 2 H+  (cytosol)
   Genes: WP_000487685.1 or SA11_RS25640
   MetaNetX MNXR69347

182. Lysophospholipase L2 (2-acylglycerophosphotidate, n-C14:0), EC 3.1.1.5
   2-tetradecanoyl-sn-glycerol 3-phosphate + H2O => Glycerol 3-phosphate + 2 H+ + tetradecanoate (n-C14:0)  (cytosol)
   Genes: SA11_RS25640 or WP_000487685.1
   MetaNetX MNXR69348

183. Lysophospholipase L2 (2-acylglycerophosphotidate, n-C14:1), EC 3.1.1.5
   2-tetradec-7-enoyl-sn-glycerol 3-phosphate + H2O => Glycerol 3-phosphate + 2 H+ + tetradecenoate (n-C14:1)  (cytosol)
   Genes: SA11_RS25640 or WP_000487685.1
   MetaNetX MNXR69349

184. Lysophospholipase L2 (2-acylglycerophosphotidate, n-C16:0), EC 3.1.1.5
   2-hexadecanoyl-sn-glycerol 3-phosphate + H2O => Glycerol 3-phosphate + 2 H+ + Hexadecanoate (n-C16:0)  (cytosol)
   Genes: SA11_RS25640 or WP_000487685.1
   MetaNetX MNXR83224

185. Lysophospholipase L2 (2-acylglycerophosphotidate, n-C16:1), EC 3.1.1.5
   2-hexadec-9-enoyl-sn-glycerol 3-phosphate + H2O => Glycerol 3-phosphate + 2 H+ + Hexadecenoate (n-C16:1)  (cytosol)
   Genes: SA11_RS25640 or WP_000487685.1
   MetaNetX MNXR80385

186. Lysophospholipase L2 (2-acylglycerophosphotidate, n-C18:0), EC 3.1.1.5
   2-octadecanoyl-sn-glycerol 3-phosphate + H2O => Glycerol 3-phosphate + 2 H+ + octadecanoate (n-C18:0)  (cytosol)
   Genes: SA11_RS25640 or WP_000487685.1
   MetaNetX MNXR83225

187. Lysophospholipase L2 (2-acylglycerophosphotidate, n-C18:1), EC 3.1.1.5
   2-octadec-11-enoyl-sn-glycerol 3-phosphate + H2O => Glycerol 3-phosphate + 2 H+ + octadecenoate (n-C18:1)  (cytosol)
   Genes: SA11_RS25640 or WP_000487685.1
   MetaNetX MNXR69352

188. Lysophospholipase L2 (2-acylglycerophosphoethanolamine, n-C12:0), EC 3.1.1.5
   2-Acyl-sn-glycero-3-phosphoethanolamine (n-C12:0) + H2O => laurate + sn-Glycero-3-phosphoethanolamine + H+  (cytosol)
   Genes: WP_000487685.1 or SA11_RS25640
   MetaNetX MNXR94217

189. Lysophospholipase L2 (2-acylglycerophosphoethanolamine, n-C14:0), EC 3.1.1.5
   2-Acyl-sn-glycero-3-phosphoethanolamine (n-C14:0) + H2O => sn-Glycero-3-phosphoethanolamine + H+ + tetradecanoate (n-C14:0)  (cytosol)
   Genes: SA11_RS25640 or WP_000487685.1
   MetaNetX MNXR3312

190. Lysophospholipase L2 (2-acylglycerophosphoethanolamine, n-C14:1), EC 3.1.1.5
   2-Acyl-sn-glycero-3-phosphoethanolamine (n-C14:1) + H2O => sn-Glycero-3-phosphoethanolamine + H+ + tetradecenoate (n-C14:1)  (cytosol)
   Genes: WP_000487685.1 or SA11_RS25640
   MetaNetX MNXR94218

191. Lysophospholipase L2 (2-acylglycerophosphoethanolamine, n-C16:0), EC 3.1.1.5
   2-Acyl-sn-glycero-3-phosphoethanolamine (n-C16:0) + H2O => sn-Glycero-3-phosphoethanolamine + H+ + Hexadecanoate (n-C16:0)  (cytosol)
   Genes: SA11_RS25640 or WP_000487685.1
   MetaNetX MNXR69370

192. Lysophospholipase L2 (2-acylglycerophosphoethanolamine, n-C16:1), EC 3.1.1.5
   2-Acyl-sn-glycero-3-phosphoethanolamine (n-C16:1) + H2O => sn-Glycero-3-phosphoethanolamine + H+ + Hexadecenoate (n-C16:1)  (cytosol)
   Genes: WP_000487685.1 or SA11_RS25640
   MetaNetX MNXR94219

193. Lysophospholipase L2 (2-acylglycerophosphoethanolamine, n-C18:0), EC 3.1.1.5
   2-Acyl-sn-glycero-3-phosphoethanolamine (n-C18:0) + H2O => sn-Glycero-3-phosphoethanolamine + H+ + octadecanoate (n-C18:0)  (cytosol)
   Genes: SA11_RS25640 or WP_000487685.1
   MetaNetX MNXR69371

194. Lysophospholipase L2 (2-acylglycerophosphoethanolamine, n-C18:1), EC 3.1.1.5
   2-Acyl-sn-glycero-3-phosphoethanolamine (n-C18:1) + H2O => sn-Glycero-3-phosphoethanolamine + H+ + octadecenoate (n-C18:1)  (cytosol)
   Genes: WP_000487685.1 or SA11_RS25640
   MetaNetX MNXR94220

195. Lysophospholipase L2 (2-acylglycerophosphoglycerol, n-C12:0), EC 3.1.1.5
   2-Acyl-sn-glycero-3-phosphoglycerol (n-C12:0) + H2O => laurate + Glycerophosphoglycerol + H+  (cytosol)
   Genes: WP_000487685.1 or SA11_RS25640
   MetaNetX MNXR94221

196. Lysophospholipase L2 (2-acylglycerophosphoglycerol, n-C14:0), EC 3.1.1.5
   2-Acyl-sn-glycero-3-phosphoglycerol (n-C14:0) + H2O => Glycerophosphoglycerol + H+ + tetradecanoate (n-C14:0)  (cytosol)
   Genes: WP_000487685.1 or SA11_RS25640
   MetaNetX MNXR94222

197. Lysophospholipase L2 (2-acylglycerophosphoglycerol, n-C14:1), EC 3.1.1.5
   2-Acyl-sn-glycero-3-phosphoglycerol (n-C14:1) + H2O => Glycerophosphoglycerol + H+ + tetradecenoate (n-C14:1)  (cytosol)
   Genes: SA11_RS25640 or WP_000487685.1
   MetaNetX MNXR94223

198. Lysophospholipase L2 (2-acylglycerophosphoglycerol, n-C16:0), EC 3.1.1.5
   2-Acyl-sn-glycero-3-phosphoglycerol (n-C16:0) + H2O => Glycerophosphoglycerol + H+ + Hexadecanoate (n-C16:0)  (cytosol)
   Genes: WP_000487685.1 or SA11_RS25640
   MetaNetX MNXR94224

199. Lysophospholipase L2 (2-acylglycerophosphoglycerol, n-C16:1), EC 3.1.1.5
   2-Acyl-sn-glycero-3-phosphoglycerol (n-C16:1) + H2O => Glycerophosphoglycerol + H+ + Hexadecenoate (n-C16:1)  (cytosol)
   Genes: SA11_RS25640 or WP_000487685.1
   MetaNetX MNXR94225

200. Lysophospholipase L2 (2-acylglycerophosphoglycerol, n-C18:0), EC 3.1.1.5
   2-Acyl-sn-glycero-3-phosphoglycerol (n-C18:0) + H2O => Glycerophosphoglycerol + H+ + octadecanoate (n-C18:0)  (cytosol)
   Genes: WP_000487685.1 or SA11_RS25640
   MetaNetX MNXR94226

201. Lysophospholipase L2 (2-acylglycerophosphoglycerol, n-C18:1), EC 3.1.1.5
   2-Acyl-sn-glycero-3-phosphoglycerol (n-C18:1) + H2O => Glycerophosphoglycerol + H+ + octadecenoate (n-C18:1)  (cytosol)
   Genes: SA11_RS25640 or WP_000487685.1
   MetaNetX MNXR94227

202. Serine-phosphoethanolamine ethanolaminephosphohydrolase
   H2O + Serine phosphoethanolamine <=> O-phosphonatoethanaminium(1-) + H+ + L-serine  (cytosol)
   Genes: SA11_RS06940

203. Phosphoethanolamine Cytidyltransferase, EC 2.7.7.14
   CTP + O-phosphonatoethanaminium(1-) + H+ => CDP-ethanolamine(1-) + Diphosphate  (cytosol)
   Genes: SA11_RS10915
   Rhea 24595; KEGG R02038; MetaNetX MNXR102498

204. Alkyl Acylglycerol Phosphoethanolamine Transferase
   1-alkyl 2-acylglycerol + CDP-ethanolamine(1-) + H+ => 1-alkyl 2-acylglycerol 3-phosphoethanolamine + CMP + H2O  (cytosol)
   Genes: SA11_RS11385 or WP_000964138.1

205. S-Adenosyl-L-Methionine:Ethanolamine-Phosphate N-Methyltransferase, EC 2.1.1.103
   S-Adenosyl-L-methionine + O-phosphonatoethanaminium(1-) <=> N-methylethanolaminium phosphate(1-) + S-Adenosyl-L-homocysteine + H+  (cytosol)
   Genes: WP_000138962.1
   KEGG R02037; MetaNetX MNXR105345

206. CTP:N-methylethanolamine-phosphate cytidylyltransferase
   N-methylethanolaminium phosphate(1-) + CTP + H+ <=> CDP-N-methylethanolamine + Diphosphate  (cytosol)
   Genes: SA11_RS08215 or WP_000741640.1